C_symbiosum (DriesClose/Validation-PaRMMoSaHN): 3,6-anhydro-alpha-L-galactopyranose degradation
Organism: an organism or community that the file does not name
4 reactions and 7 genes.

1. 2-dehydro-3-deoxy-D-galactonate-6-phosphate D-glyceraldehyde-3-phosphate-lyase (pyruvate-forming), EC 4.1.2.55, 4.1.2.14
   2-Dehydro-3-deoxy-D-galactonate 6-phosphate ⇌ Pyruvate + Glyceraldehyde3-phosphate  (cytosol)
   Genes: NOEMGP_12775
   KEGG R01064; MetaNetX MNXR97220

2. 2-dehydro-3-deoxy-D-gluconate-6-phosphate D-glyceraldehyde-3-phosphate-lyase, EC 4.1.2.55, 4.1.2.14
   2-Keto-3-deoxy-6-phosphogluconate ⇌ Pyruvate + Glyceraldehyde3-phosphate  (cytosol)
   Genes: NOEMGP_12775
   KEGG R05605; MetaNetX MNXR97897

3. D-4-Hydroxy-2-oxoglutarate glyoxylate-lyase, EC 4.1.1.112, 4.1.1.3, 7.2.4.2
   (2R)-2-hydroxy-4-oxopentanedioate ⇌ Pyruvate + Glyoxalate  (cytosol)
   Genes: NOEMGP_03750 and (NOEMGP_03755 or NOEMGP_09870 or NOEMGP_18310)

4. 2-Dehydro-3-deoxy-D-gluconate:NAD+ 5-oxidoreductase, EC 1.1.1.125
   NAD + 2-keto-3-deoxygluconate ⇌ H+ + NADH + 2,5-Diketo-3-deoxy-D-gluconate  (cytosol)
   Genes: NOEMGP_12780 or NOEMGP_14435
   MetaNetX MNXR107048